Pantothenate and CoA biosynthesis in Micavibrio aeruginosavorus (strain ARL-13)
Subsystem of Path2Models BMID000000140406, a genome-scale metabolic model of Micavibrio aeruginosavorus (strain ARL-13). It holds 9 reactions and 10 genes.
The model assigns no subsystems; reactions are grouped by the KEGG pathway of their KEGG reaction, so a group may be only a fragment of its pathway. Arrows are two-way because the pipeline did not curate directions.

reaction | equation | compartment | EC | gene rule | PMID
L-Valine:2-oxoglutarate aminotransferase | 3-methyl-2-oxobutanoate + L-glutamate <-> L-valine zwitterion + 2-oxoglutarate | intracellular | 2.6.1.42, 2.6.1.6 | MICA_943 or MICA_607 or MetaCyc_GJBW_943_MONOMER | -
pyruvate:pyruvate acetaldehydetransferase (decarboxylating) | H(+) + 2 pyruvate <-> CO(2) + 2-acetyllactate | intracellular | 2.2.1.6, 4.1.3.18 | MICA_791 | -
N-[(R)-4'-Phosphopantothenoyl]-L-cysteine carboxy-lyase | H(+) + N-[(R)-4-phosphonatopantothenoyl]-L-cysteinate <-> CO(2) + D-pantetheine 4'-phosphate | intracellular | 4.1.1.36 | - | -
ATP:pantetheine-4'-phosphate adenylyltransferase | H(+) + ATP + D-pantetheine 4'-phosphate <-> diphosphate(3-) + 3'-dephospho-CoA(2-) | intracellular | 2.7.7.3 | MICA_1626 or MetaCyc_GJBW_1625_MONOMER | -
ATP:dephospho-CoA 3'-phosphotransferase | H(+) + CoA + ADP <-> ATP + 3'-dephospho-CoA(2-) | intracellular | 2.7.1.24 | MICA_2473 or MetaCyc_GJBW_2470_MONOMER | -
Dephospho-CoA nucleotidohydrolase | H2O + 3'-dephospho-CoA(2-) <-> 2 H(+) + AMP + D-pantetheine 4'-phosphate | intracellular | 3.6.1.9 | MICA_1626 | -
[Acyl-carrier-protein] 4'-pantetheine-phosphohydrolase | H2O + holo-[acyl-carrier protein] <-> apo-[acyl-carrier protein] + D-pantetheine 4'-phosphate | intracellular | 3.1.4.14 | - | -
CoA:apo-[acyl-carrier-protein] pantetheinephosphotransferase | CoA + apo-[acyl-carrier protein] <-> adenosine 3',5'-bisphosphate + holo-[acyl-carrier protein] | intracellular | 2.7.8.-, 2.7.8.7 | MICA_2254 or MetaCyc_GJBW_2251_MONOMER | -
(R)-4'-Phosphopantothenate:L-cysteine ligase | (R)-4'-phosphopantothenate + L-cysteine zwitterion + CTP(3-) <-> H(+) + diphosphate(3-) + CMP + N-[(R)-4-phosphonatopantothenoyl]-L-cysteinate | intracellular | 6.3.2.5 | - | -